Reactions with no subsystem in an organism or community that the file does not name
Subsystem of 1352.14893 (emmamglass/ProbioticsAndWomensHealth), a genome-scale metabolic model of an organism or community that the file does not name. It holds 96 reactions and 107 genes.
Gene identifiers with a prefix, such as efc:EFAU004_00237, appear to be sequence matches in KEGG and can belong to other species.

1. tRNA-guanine:queuine tRNA-ribosyltransferase, EC 2.4.2.29
   Base Q + tRNA guanine ⇌ tRNA queuine + Guanine  (cytosol)
   Genes: efc:EFAU004_00237 or psf:PSE_3210

2. N-Acetylmuramoyl-Ala amidohydrolase, EC 3.5.1.28
   N-Acetylmuramoyl-Ala + H2O ⇌ N-Acetyl-D-muramoate + L-Alanine  (cytosol)
   Genes: ehr:EHR_09925 or bcq:BCQ_2919 or efc:EFAU004_02361 or roc:HF520_02550 or stc:str2006 or cdj:BFC22_03470 or efc:EFAU004_01905 or aun:AWM73_00700 or efc:EFAU004_02112 or efau:EFAU085_00803 or ssr:SALIVB_1124 or cth:Cthe_0605

3. Protein biosynthesis
   0.5 L-Alanine + 0.25 L-Arginine + 0.5 L-Asparagine + 0.5 L-Aspartate + 0.05 L-Cysteine + 0.25 L-Glutamine + 0.5 L-Glutamate + 0.5 Glycine + 0.05 L-Histidine + 0.5 L-Isoleucine + 0.5 L-Leucine + 0.5 L-Lysine + 0.25 L-Methionine + 0.5 L-Phenylalanine + 0.25 L-Proline + 0.5 L-Serine + 0.5 L-Threonine + 0.05 L-Tryptophan + 0.25 L-Tyrosine + 0.5 L-Valine + H2O + 20 ATP → Protein biosynthesis + 20 ADP + 20 Phosphate  (cytosol)

4. Biomass Reaction
   0.4 Protein biosynthesis + 0.15 RNA transcription + 0.05 DNA replication + 0.05 Lipid + 0.2 Cell Wall polymer + 0.2 Cofactor Pool + 20 H2O + 20 ATP → Biomass + 20 ADP + 20 Phosphate  (cytosol)

5. [enzyme]-S-sulfanylcysteine:tRNA-uridine sulfurtransferase(ATP-hydrolysing), EC 2.8.1.4
   tRNA uridine + C15812 + ATP ⇌ tRNA containing s2U + PPi + AMP + C15811  (cytosol)
   Genes: efc:EFAU004_00542

6. UDP-glucose:ditrans,octacis-undecaprenyl-phosphate glucose phosphotransferase, EC 2.7.8.31
   (2Z,6Z,10Z,14Z,18Z,22Z,26Z,30Z,34E,38E)-3,7,11,15,19,23,27,31,35,39,43-undecamethyltetratetraconta-2,6,10,14,18,22,26,30,34,38,42-undecaen-1-yl phosphate + UDP-glucose ⇌ alpha-D-Glucopyranosyl-diphospho-ditrans,octacis-undecaprenol + UMP  (cytosol)
   Genes: pbor:BSF38_00473 or stes:MG068_09180

7. 1.3.1.10-RXN, EC 1.3.1.104, 1.3.1.39
   Acyl-[acyl-carrier protein] + NADP ⇌ trans-2,3-Dehydroacyl-[acyl-carrier protein] + NADPH + H+  (cytosol)
   Genes: efc:EFAU004_01026

8. (S)-2-Acetolactate pyruvate-lyase (carboxylating), EC 2.2.1.6
   2-Hydroxyethyl-ThPP + Pyruvate ⇌ TPP + (2S)-2-hydroxy-2-methyl-3-oxobutanoate  (cytosol)
   Genes: efc:EFAU004_01802

9. (S)-2-Aceto-2-hydroxybutanoate pyruvate-lyase (carboxylating), EC 2.2.1.6
   2-Oxobutyrate + 2-Hydroxyethyl-ThPP ⇌ 2-Aceto-2-hydroxybutanoate + TPP  (cytosol)
   Genes: efc:EFAU004_01802

10. 2-Acetolactate pyruvate-lyase (carboxylating), EC 2.2.1.6
   Pyruvate + 2-Hydroxyethyl-ThPP ⇌ TPP + ALCTT  (cytosol)
   Genes: efc:EFAU004_01802

11. Lumped Isoleucine Synthesis, EC 1.1.1.86, 4.2.1.9
   NADPH + H+ + 2-Aceto-2-hydroxybutanoate ⇌ H2O + NADP + 3MOP  (cytosol)

12. Hydrogen Sulfide Nadp Oxidoreductase
   3 H2O + NADP + H2S ⇌ Sulfite + NADPH + 5 H+  (cytosol)
   Genes: git:C6V83_07625 or rpc:RPC_0660

13. O3-Acetyl-L-serine acetate-lyase (adding hydrogen sulfide), EC 2.5.1.47, 2.5.1.49
   H2S2O3 + O-Acetyl-L-serine + trdrd ⇌ Acetate + H+ + Sulfite + L-Cysteine + trdox  (cytosol)
   Genes: mgy:MGMSRv2__0393 or efc:EFAU004_00464 or efc:EFAU004_01006

14. Pled, EC 2.7.7.65
   2 GTP ⇌ cdiGMP + 2 PPi + 2 H+  (cytosol)
   Genes: mfz:AOB57_012800 or nap:C3L23_05350 or wsu:WS0414 or caby:Cabys_1654 or dba:Dbac_1483 or gba:J421_2715 or asoc:CB4_03438 or kst:KSMBR1_1896 or ade:Adeh_2393

15. 6-Phospho-Beta-D-Glucosyl-(1->4)-D-Glucose 6-Phosphoglucohydrolase, EC 3.2.1.86
   cellobiose 6-phoshate + H2O ⇌ beta-D-Glucose + beta-D-Glucose 6-phosphate  (cytosol)
   Genes: efc:EFAU004_00325 or efu:HMPREF0351_11991 or efu:HMPREF0351_11990 or efc:EFAU004_00602 or efc:EFAU004_01250 or efc:EFAU004_00612 or efc:EFAU004_02287 or sof:NCTC11214_02786 or efc:EFAU004_00574

16. R08125, EC 3.5.-.-
   Fructoselysine 6-phosphate + H2O ⇌ D-Lysine + beta-D-Glucose 6-phosphate  (cytosol)
   Genes: bum:AXG89_20475

17. glutathione-disulfide reductase, EC 1.8.1.7
   NADH + H+ + Oxidized glutathione ⇌ NAD + 2 GSH  (cytosol)
   Genes: llm:llmg_2331 or efc:EFAU004_02846 or efc:EFAU004_01155

18. ATP:adenylylsulfate 3'-phosphotransferase, EC 2.7.1.25
   Adenylylselenate + ATP ⇌ 3'-Phosphoadenylylselenate + ADP + H+  (cytosol)
   Genes: pmob:HG718_01310 or gak:X907_0578 or fer:FNB15_04195 or rpe:RPE_1761 or nmv:NITMOv2_0338

19. Monocarboxylic acid amide amidohydrolase, EC 3.5.1.4
   Monocarboxylic acid amide + H2O ⇌ Carboxylic acid + NH3  (cytosol)
   Genes: efc:EFAU004_00894 or lagg:B0E33_10030 or vei:Veis_0353

20. 3'(2'),5'-BISPHOSPHATE-NUCLEOTIDASE-RXN, EC 3.1.3.7
   Adenosine 3-5-bisphosphate + H2O → Phosphate + AMP  (cytosol)
   Genes: dat:HRM2_10850 or ssg:Selsp_1150 or efc:EFAU004_02240 or pri:PRIO_2916 or dps:DP2611

21. NADH:(quinone-acceptor) oxidoreductase, EC 1.6.5.2
   Vitamin K + NADH + H+ ⇌ Reduced Vitamin K + NAD  (cytosol)
   Genes: cvi:CV_0290 or dgi:Desgi_2643 or efau:EFAU085_02763

22. rxn03282, EC 1.1.1.1
   5beta-Cholestane-3alpha,7alpha,26-triol + NAD ⇌ 3alpha,7alpha-Dihydroxy-5beta-cholestan-26-al + NADH + H+  (cytosol)
   Genes: reh:H16_B1699 or lros:LROSL1_0248 or bal:BACI_c34570

23. Udp-N-Acetyl-D-Galactosamine:D-Glucuronyl-N-Acetyl-1,3-Beta-D-Galactosaminylproteoglycan Beta-1,4-N-Acetylgalactosaminyltransferase, EC 2.4.1.175
   D-Glucuronyl-N-acetyl-1,3-beta-D-galactosaminylproteoglycan + UDP-N-acetyl-D-galactosamine ⇌ N-Acetyl-beta-D-galactosaminyl-1,4-beta-D-glucuronyl-N-acetyl-1,3- beta-D-galactosaminylproteoglycan + UDP  (cytosol)
   Genes: this:HZT40_01845 or this:HZT40_01820

24. Cyanoglycoside glucohydrolase, EC 3.2.1.21
   Cyanoglycoside + H2O ⇌ Cyanohydrin + D-Glucose  (cytosol)
   Genes: noa:BKM31_32915 or efau:EFAU085_02770 or now:GBF35_11770

25. B-Galactosidase, EC 3.2.1.108, 3.2.1.23
   D-Glucose + Galactose → LACT + H2O  (cytosol)
   Genes: efau:EFAU085_01667 or efc:EFAU004_01583 or pmw:B2K_29645 or fmg:HYN48_03960

26. R05617_c
   14 Farnesylfarnesylgeraniol + 37 1-4-Dihydroxy-2-naphthoate ⇌ 47 2dmmq7 + 27 CO2 + 14 PPi + 135 H+  (cytosol)
   Genes: efau:EFAU085_02903

27. dTDPglucose 4-epimerase, EC 5.1.3.2
   dTDPglucose ⇌ dTDP-galactose  (cytosol)
   Genes: baco:OXB_0094 or efm:M7W_1407 or efm:M7W_1173

28. ATP:N-acetyl-D-glucosamine 1-phosphotransferase, EC 2.7.1.162
   ATP + N-Acetyl-beta-D-glucosamine ⇌ 2-acetamido-2-deoxy-1-O-phosphonato-alpha-D-glucopyranose + ADP + H+  (cytosol)
   Genes: mro:MROS_1678

29. 4-(phosphonooxy)threonine:NAD oxidoreductase, EC 1.1.1.262
   NAD + 4-(Phosphonooxy)-threonine → NADH + CO2 + 3-Amino-2-oxopropyl phosphate  (cytosol)
   Genes: rhj:HZY79_12550

30. 4-Carboxy-4-hydroxy-2-oxoadipate hydro-lyase, EC 4.2.1.80
   4-Carboxy-4-hydroxy-2-oxoadipate ⇌ 4-Carboxy-2-oxo-3-hexenedioate + H2O  (cytosol)
   Genes: ebw:BWG_0239

31. Dihydrolipoamide Dehydrogenase, EC 1.8.1.4
   NAD + Dihydrolipoamide ⇌ NADH + H+ + Lipoamide  (cytosol)
   Genes: efc:EFAU004_01091

32. PYRUVATEDECARB-RXN, EC 1.2.4.1
   Lipoamide + Pyruvate + H+ → CO2 + S-Acetyldihydrolipoamide  (cytosol)
   Genes: efc:EFAU004_01093 or efc:EFAU004_01094

33. 3-Methyl-2-Oxobutanoate:Lipoamide Oxidoreductase(Decarboxylating And Acceptor-2-Methylpropanoylating), EC 1.2.4.4
   H+ + 3-Methyl-2-oxobutanoate + Lipoamide → S-(2-Methylpropionyl)-dihydrolipoamide + CO2  (cytosol)
   Genes: vbs:EGM51_15505

34. 2-oxoisovalerate dehydrogenase, putative / 3-methyl-2-oxobutanoate dehydrogenase, putative / branched-chain alpha-keto acid dehydrogenase E1 alpha subunit, putative, EC 1.2.4.4
   2-Oxo-3-methylvalerate + H+ + Lipoamide ⇌ S-(2-Methylbutanoyl)-dihydrolipoamide + CO2  (cytosol)
   Genes: vbs:EGM51_15505

35. Fructokinase, EC 2.7.1.1, 2.7.1.4
   ATP + D-Fructose ⇌ ADP + H+ + D-fructose-6-phosphate  (cytosol)
   Genes: efc:EFAU004_00683 or ecas:ECBG_03035 or efc:EFAU004_02555

36. Atp:L-Selenomethione S-Adenosyltransferase, EC 2.5.1.6
   H2O + ATP + Selenomethionine ⇌ Se-Adenosylselenomethionine + Phosphate + PPi + H+  (cytosol)
   Genes: efc:EFAU004_02593

37. Methanol Hydrogen Peroxide Oxidoreductase, EC 1.11.1.21, 1.11.1.6, 1.11.1.7
   Methanol + H2O2 → Formaldehyde + 2 H2O  (cytosol)
   Genes: rsa:RSal33209_0845

38. Glycodeoxycholate amidohydrolase, EC 3.5.1.24
   Glycodeoxycholate + H2O ⇌ Deoxycholate + Glycine  (cytosol)
   Genes: efc:EFAU004_01892 or efau:EFAU085_01787

39. Taurodeoxycholate amidohydrolase, EC 3.5.1.24
   Taurodeoxycholate + H2O ⇌ Taurine + Deoxycholate  (cytosol)
   Genes: efc:EFAU004_01892 or efau:EFAU085_01787

40. Purine-Nucleoside:Phosphate Ribosyltransferase, EC 2.4.2.1
   Purine + Ribose 1-phosphate → Nebularine + Phosphate  (cytosol)
   Genes: efc:EFAU004_00085 or efc:EFAU004_00086

41. Glucose 6-Phosphate Dehydrogenase (G6P-A), EC 1.1.1.49
   NADP + 6-O-phosphonato-alpha-D-glucopyranose ⇌ NADPH + H+ + 6-phospho-D-glucono-1-5-lactone  (cytosol)
   Genes: efc:EFAU004_00777

42. CTP:tRNA cytidylyltransferase, EC 2.7.7.72
   tRNA with a 3' cytidine + CTP ⇌ tRNA with a 3' CC + PPi + H+  (cytosol)
   Genes: efc:EFAU004_01199

43. ATP:tRNA adenylyltransferase, EC 2.7.7.72
   tRNA with a 3' CC + ATP ⇌ tRNA with a 3' CCA end + PPi + H+  (cytosol)
   Genes: efc:EFAU004_01199

44. precorrin-6Y C5,15-methyltransferase (decarboxylating), EC 2.1.1.132
   Cobalt-precorrin 6B + 2 S-Adenosyl-L-methionine ⇌ Cobalt-precorrin 8 + CO2 + 2 S-Adenosyl-homocysteine + H+  (cytosol)
   Genes: cbv:U729_256

45. Acylphosphatase, EC 3.6.1.7
   H2O + 1,3-Bisphospho-D-glycerate → Phosphate + H+ + 3-Phosphoglycerate  (cytosol)
   Genes: efc:EFAU004_01940

46. Melibiose Galactohydrolase (Glc-A)
   H2O + Melibiose ⇌ Galactose + ALPHA-D-GLUCOSE  (cytosol)
   Genes: efc:EFAU004_01585

47. Reduced-Riboflavin:Nad+ Oxidoreductase, EC 1.5.1.30, 1.5.1.41
   NADH + 2 H+ + Riboflavin ⇌ Reduced riboflavin + NAD  (cytosol)
   Genes: lde:LDBND_1905

48. Fadh2:Nad+ Oxidoreductase, EC 1.5.1.37
   NADH + FAD + H+ ⇌ FADH2 + NAD  (cytosol)
   Genes: lde:LDBND_1905

49. Udp Glucose Nad 6 Oxidoreductase
   H2O + NAD + UDP-glucose → NADH + 4 H+ + UDPglucuronate  (cytosol)
   Genes: efd:EFD32_1891

50. Alpha-D-Glucuronate:N-Acetyl-Beta-D-Galactosaminyl-(1->4)-Beta-D-Glucuronosyl-Proteoglycan 3-Beta-Glucuronosyltransferase, EC 2.4.1.226
   N-Acetyl-beta-D-galactosaminyl-(1->4)-beta-D- glucuronosylproteoglycan + UDPglucuronate ⇌ beta-D-Glucuronosyl-(1->3)-N-acetyl-beta-D-galactosaminyl-(1->4)- beta-D-glucuronosylproteoglycan + UDP  (cytosol)
   Genes: this:HZT40_01845 or this:HZT40_01820

51. Histidinol dehydrogenase, EC 1.1.1.23
   H2O + 2 NAD + L-Histidinol ⇌ 2 NADH + 3 H+ + L-Histidine  (cytosol)
   Genes: bcv:Bcav_2396

52. 2-dehydro-L-idonate:NADP+ 5-oxidoreductase, EC 1.1.1.274
   2-Dehydro-D-galactonate + NADP ⇌ 2,5-diketo-D-gluconate + NADPH + H+  (cytosol)
   Genes: rgr:FZ934_15535

53. Udp-Glucose:1,2-Diacyl-3-O-(Alpha-D-Glucopyranosyl)-Sn-Glycerol (1->2) Glucosyltransferase, EC 2.4.1.208
   1,2-Diacyl-3-O-(alpha-D-glucopyranosyl)-sn-glycerol + UDP-glucose ⇌ Glcalpha1->2Glcalpha1->3acyl2Gro + UDP  (cytosol)
   Genes: efc:EFAU004_01330

54. Fatty acid oxidation (Dodecanoate, Lauric Acid, C12:0)
   5 NADH + PPi + AMP + 6 Acetyl-CoA + 6 H+ + 5 FADH2 → 5 H2O + ATP + 5 NAD + 6 CoA + 5 FAD + ddca  (cytosol)

55. 4-Aminobenzoate Hydroxylase, EC 1.14.13.27
   ABEE + NADH-P-OR-NOP + O2 + 2 H+ ⇌ p-Aminophenol + NAD(P)+ + H2O + CO2  (cytosol)

56. Cofactor Pool
   0.005 Mn2+ + 0.005 Na+ + 0.005 K+ + 0.005 BIOT + 0.005 PAN + 0.005 Pyridoxol + 0.005 Folate + 0.005 Nicotinamide + 0.005 ABEE + 0.005 Riboflavin + 0.005 Thiamin + 0.005 Co2+ + 0.005 Mg + 0.005 Ca2+ + 0.005 Fe2+ + 0.005 Cl- + 0.005 Acetyl-CoA + 0.0005 CoA + 0.0005 FAD + 0.005 NAD + 0.005 NADH + 0.005 NADP + 0.005 NADPH + 0.005 ATP + 0.005 ADP + 0.5 Phosphate + 0.005 PPi + 0.005 GTP + 0.005 GDP → Cofactor Pool  (cytosol)

57. Fatty acid oxidation (octadecanoate)
   8 NADH + PPi + AMP + 9 Acetyl-CoA + 9 H+ + 8 FADH2 → ocdca + 8 H2O + ATP + 8 NAD + 9 CoA + 8 FAD  (cytosol)

58. Phospholipase A1 (phosphatidate, n-C18:0) (periplasm), EC 3.1.1.32
   1,2-dioctadecanoyl-sn-glycerol 3-phosphate + H2O ⇌ 2-octadecanoyl-sn-glycerol 3-phosphate + H+ + ocdca  (cytosol)

59. Lysophospholipase L2 (2-acylglycerophosphotidate, n-C18:0), EC 3.1.1.5
   H2O + 2-octadecanoyl-sn-glycerol 3-phosphate ⇌ 2 H+ + Glycerol-3-phosphate + ocdca  (cytosol)

60. Lysophospholipase L2 (2-acylglycerophosphotidate, n-C16:0), EC 3.1.1.5
   2-hexadecanoyl-sn-glycerol 3-phosphate + H2O ⇌ 2 H+ + Glycerol-3-phosphate + Palmitate  (cytosol)

61. Phosphatidylglycerol synthase (n-C16:0), EC 2.7.8.5
   CDP-1,2-dihexadecanoylglycerol + Glycerol-3-phosphate ⇌ Phosphatidylglycerophosphate dihexadecanoyl + CMP  (cytosol)

62. Lipid composition
   0.005 Phosphatidylglycerophosphate ditetradecanoyl + 0.005 Phosphatidylglycerophosphate dihexadecanoyl + 0.005 Phosphatidylglycerol dioctadecanoyl + 0.005 Diglucosyl-1,2 dipalmitoylglycerol + 0.005 Diglucosyl-1,2 dimyristoylglycerol + 0.005 Monoglucosyl-1,2 dipalmitoylglycerol + 0.005 Monoglucosyl-1,2 dimyristoylglycerol → Lipid  (cytosol)

63. Phosphatidylglycerol synthase (n-C14:0), EC 2.7.8.5
   CDP-1,2-ditetradecanoylglycerol + Glycerol-3-phosphate ⇌ CMP + Phosphatidylglycerophosphate ditetradecanoyl  (cytosol)

64. glycerol-3-phosphate acyltransferase (C14:0), EC 2.3.1.15
   Glycerol-3-phosphate + Myristoyl-ACP ⇌ ACP + 1-tetradecanoyl-sn-glycerol 3-phosphate  (cytosol)

65. 1-tetradecanoyl-sn-glycerol 3-phosphate O-acyltransferase (n-C14:0), EC 2.3.1.51
   1-tetradecanoyl-sn-glycerol 3-phosphate + H+ + Myristoyl-ACP ⇌ 1,2-ditetradecanoyl-sn-glycerol 3-phosphate + ACP  (cytosol)

66. CDP-diacylglycerol synthetase (n-C14:0), EC 2.7.7.41
   1,2-ditetradecanoyl-sn-glycerol 3-phosphate + CTP ⇌ PPi + H+ + CDP-1,2-ditetradecanoylglycerol  (cytosol)

67. diacylglycerol kinase (n-C14:0), EC 2.7.1.107
   ATP + 1,2-Diacyl-sn-glycerol ditetradecanoyl ⇌ ADP + 1,2-ditetradecanoyl-sn-glycerol 3-phosphate  (cytosol)

68. Phospholipase A1 (phosphatidate, n-C16:0) (periplasm), EC 3.1.1.32
   H2O + 1,2-dihexadecanoyl-sn-glycerol 3-phosphate ⇌ H+ + Palmitate + 2-hexadecanoyl-sn-glycerol 3-phosphate  (cytosol)

69. Sodium Pump, EC 3.6.3.9, 7.2.2.l
   H2O [extracellular] + 3 Na+ [extracellular] + ATP [cytosol] + 2 K+ [extracellular] ⇌ ADP [cytosol] + Phosphate [cytosol] + H+ [cytosol] + 2 K+ [cytosol] + 3 Na+ [cytosol]

70. RNA transcription
   0.5 CTP + 0.5 UTP + 2 ATP + 0.5 GTP + H2O → RNA transcription + 2 ADP + 2 Phosphate + PPi  (cytosol)

71. palmitoyl-UDP-glucosyltransferase (monoglucosyl)
   1,2-Diacyl-sn-glycerol dihexadecanoyl + UDP-glucose ⇌ UDP + Monoglucosyl-1,2 dipalmitoylglycerol  (cytosol)

72. palmitoyl-UDP-glucosyltransferase (diglucosyl)
   Monoglucosyl-1,2 dipalmitoylglycerol + UDP-glucose ⇌ Diglucosyl-1,2 dipalmitoylglycerol + UDP  (cytosol)

73. protoporphyrinogen oxidase anaerobic
   ProtoporphyrinogenIX ⇌ 6 H+ + Protoporphyrin  (cytosol)

74. Protoporphyrinogen oxidase, EC 1.3.3.4
   3 O2 + 6 H+ + ProtoporphyrinogenIX ⇌ 6 H2O + Protoporphyrin  (cytosol)

75. DNA replication
   dATP + 0.5 dCTP + TTP + 0.5 dGTP + 4 ATP + H2O → DNA replication + 4 ADP + 4 Phosphate + PPi  (cytosol)

76. myristoyl-UDP-glucosyltransferase (monoglucosyl)
   1,2-Diacyl-sn-glycerol ditetradecanoyl + UDP-glucose ⇌ Monoglucosyl-1,2 dimyristoylglycerol + UDP  (cytosol)

77. myristoyl-UDP-glucosyltransferase (diglucosyl)
   UDP-glucose + Monoglucosyl-1,2 dimyristoylglycerol ⇌ Diglucosyl-1,2 dimyristoylglycerol + UDP  (cytosol)

78. Peptidoglycan synthesis
   Undecaprenyl-diphospho-N-acetylmuramoyl-(N-acetylglucosamine)-L-alanyl-gamma-D-glutamyl-L-lysyl-D-alanyl-D-alanine + Undecaprenyl-diphospho-N-acetylmuramoyl--N-acetylglucosamine-L-ala-D-glu-meso-2-6-diaminopimeloyl-D-ala-D-ala + 4 ATP + H2O → generic peptidoglycan (mass) + Bactoprenyl diphosphate + 0.5 D-Alanine + 4 ADP + 4 Phosphate  (cytosol)

79. UDP-N-acetylmuramoyl-L-alanyl-gamma-D-glutamyl-L-lysyl-D-alanyl-D-alanine carboxypeptidase
   H2O + UDPMurAc(oyl-L-Ala-D-gamma-Glu-L-Lys-D-Ala-D-Ala) ⇌ UDP-N-acetylmuramoyl-L-alanyl-D-glutamyl-L-lysyl-D-alanine + D-Alanine  (cytosol)

80. Udp-N-Acetylmuramoyl-L-Alanyl-Gamma-D-Glutamyl-L-Lysyl-D-Alanyl-D-Alanine Carboxypeptidase, EC 3.4.17.8
   H2O + UDP-N-acetylmuramoyl-L-alanyl-D-glutamyl-L-lysyl-D-alanyl-D-alanine ⇌ UDP-N-acetylmuramoyl-L-alanyl-D-glutamyl-L-lysyl-D-alanine + D-Alanine  (cytosol)

81. Gram positive cell wall biosynthesis
   0.05 Teichoic acid + 1.5 generic peptidoglycan (mass) → Cell Wall polymer  (cytosol)

82. Utp-Monosaccharide-1-Phosphate Uridylyltransferase, EC 2.7.7.64
   UTP + N-Acetyl-D-glucosamine1-phosphate ⇌ PPi + UDP-N-acetyl-D-mannosamine  (cytosol)

83. Methenyltetrahydrofolate cyclohydrolase, EC 3.5.4.9
   H2O + 5-Methyltetrahydrofolate → 4 H+ + 10-Formyltetrahydrofolate  (cytosol)

84. alcohol dehydrogenase [NAD(P)+], EC 1.1.1.71
   Fenchyl alcohol + NADP + H+ ⇌ NADPH + (R)-(+)-Citronellal  (cytosol)

85. Aldehyde Dehydrogenase [Nad(P)+], EC 1.2.1.5
   (R)-(+)-Citronellal + H2O + NADP ⇌ NADPH + Decanoate  (cytosol)

86. rxn40643_c, EC 1.14.14.47
   3 Reduced-flavodoxins + 4 O2 + 2 L-Arginine + 4 H+ ⇌ 3 Oxidized-flavodoxins + 4 H2O + 2 Citrulline + 2 NO  (cytosol)

87. Fatty acid oxidation (n-C16:0)
   7 NADH + PPi + AMP + 8 Acetyl-CoA + 8 H+ + 7 FADH2 → 7 H2O + ATP + 7 NAD + 8 CoA + 7 FAD + Palmitate  (cytosol)

88. rxn41598_c, EC 1.18.6.2
   12 Reduced-ferredoxins + 40 H2O + 40 ATP + N2 ⇌ 12 Oxidized-ferredoxins + 40 ADP + 40 Phosphate + 2 NH3 + 26 H+ + 3 H2  (cytosol)

89. Teichoic acid biosynthesis
   N-Acetyl-beta-D-mannosaminyl-1,4-N-acetyl-D- glucosaminyldiphosphoundecaprenol + CDPglycerol → CMP + Teichoic acid  (cytosol)

90. diacylglycerol kinase (n-C16:0), EC 2.7.1.107
   ATP + 1,2-Diacyl-sn-glycerol dihexadecanoyl ⇌ ADP + 1,2-dihexadecanoyl-sn-glycerol 3-phosphate  (cytosol)

91. CDP-diacylglycerol synthetase (n-C16:0), EC 2.7.7.41
   1,2-dihexadecanoyl-sn-glycerol 3-phosphate + CTP ⇌ PPi + H+ + CDP-1,2-dihexadecanoylglycerol  (cytosol)

92. biotin carboxylase, EC 6.3.4.14
   Holo-[carboxylase] + ATP + H2CO3 ⇌ Carboxybiotin-carboxyl-carrier protein + ADP + Phosphate + H+  (cytosol)
   Genes: efc:EFAU004_01317

93. Acetyl-Coa Carboxylase (Biotin-Dependent), EC 6.4.1.2
   Acetyl-CoA + Carboxybiotin-carboxyl-carrier protein ⇌ Malonyl-CoA + Holo-[carboxylase]  (cytosol)
   Genes: efc:EFAU004_01315 or efc:EFAU004_01316

94. Acetyl-Coa:Malonyl-Coa C-Acetyltransferase (Decarboxylating), EC 2.3.1.194
   Acetyl-CoA + H+ + Malonyl-CoA ⇌ CoA + CO2 + Acetoacetyl-CoA  (cytosol)

95. cardiolipin hydrolase (periplasm, n-C18:0)
   cardiolipin tetraoctadecanoyl + H2O ⇌ Phosphatidylglycerol dioctadecanoyl + 1,2-dioctadecanoyl-sn-glycerol 3-phosphate  (cytosol)

96. cardiolipin synthase (periplasmic, n-C18:0)
   2 Phosphatidylglycerol dioctadecanoyl ⇌ Glycerol + cardiolipin tetraoctadecanoyl  (cytosol)

Genes: efc:EFAU004_00237, psf:PSE_3210, ehr:EHR_09925, bcq:BCQ_2919, efc:EFAU004_02361, roc:HF520_02550, stc:str2006, cdj:BFC22_03470, efc:EFAU004_01905, aun:AWM73_00700, efc:EFAU004_02112, efau:EFAU085_00803, ssr:SALIVB_1124, cth:Cthe_0605, efc:EFAU004_01317, efc:EFAU004_00542, pbor:BSF38_00473, stes:MG068_09180, efau:EFAU085_01667, efc:EFAU004_01583, pmw:B2K_29645, fmg:HYN48_03960, efc:EFAU004_01026, efc:EFAU004_01802, git:C6V83_07625, rpc:RPC_0660, mfz:AOB57_012800, nap:C3L23_05350, wsu:WS0414, caby:Cabys_1654, dba:Dbac_1483, gba:J421_2715, asoc:CB4_03438, kst:KSMBR1_1896, ade:Adeh_2393, efc:EFAU004_00325, efu:HMPREF0351_11991, efu:HMPREF0351_11990, efc:EFAU004_00602, efc:EFAU004_01250, efc:EFAU004_00612, efc:EFAU004_02287, sof:NCTC11214_02786, efc:EFAU004_00574, llm:llmg_2331, efc:EFAU004_02846, efc:EFAU004_01155, pmob:HG718_01310, gak:X907_0578, fer:FNB15_04195, rpe:RPE_1761, nmv:NITMOv2_0338, bum:AXG89_20475, efc:EFAU004_00894, lagg:B0E33_10030, vei:Veis_0353, dat:HRM2_10850, ssg:Selsp_1150, efc:EFAU004_02240, pri:PRIO_2916, dps:DP2611, cvi:CV_0290, dgi:Desgi_2643, efau:EFAU085_02763, efc:EFAU004_01315, efc:EFAU004_01316, reh:H16_B1699, lros:LROSL1_0248, bal:BACI_c34570, this:HZT40_01845, this:HZT40_01820, efc:EFAU004_01093, efc:EFAU004_01094, noa:BKM31_32915, efau:EFAU085_02770, now:GBF35_11770, mgy:MGMSRv2__0393, efc:EFAU004_00464, efc:EFAU004_01006, efau:EFAU085_02903, baco:OXB_0094, efm:M7W_1407, efm:M7W_1173, mro:MROS_1678, rhj:HZY79_12550, ebw:BWG_0239, efc:EFAU004_01091, efc:EFAU004_00683, ecas:ECBG_03035, efc:EFAU004_02555, efc:EFAU004_02593, rsa:RSal33209_0845, efc:EFAU004_01892, efau:EFAU085_01787, efc:EFAU004_00085, efc:EFAU004_00086, efc:EFAU004_00777, efc:EFAU004_01199, cbv:U729_256, efc:EFAU004_01940, efc:EFAU004_01585, lde:LDBND_1905, vbs:EGM51_15505, efd:EFD32_1891, bcv:Bcav_2396, rgr:FZ934_15535, efc:EFAU004_01330